D-Alanine metabolism in Acetobacter pasteurianus IFO 3283-22
Subsystem of Path2Models BMID000000141614, a genome-scale metabolic model of Acetobacter pasteurianus IFO 3283-22. It holds 2 reactions and 2 genes.
The model assigns no subsystems; reactions are grouped by the KEGG pathway of their KEGG reaction, so a group may be only a fragment of its pathway. Arrows are two-way because the pipeline did not curate directions.

reaction | equation | compartment | EC | gene rule | PMID
MNXR614_i: D-alanine:D-alanine ligase (ADP-forming) | H(+) + D-alanyl-D-alanine + ADP + phosphate ⇌ 2 D-alanine zwitterion + ATP | intracellular | 6.3.2.4 | APA22_19020 | -
MNXR626_i: alanine racemase | D-alanine zwitterion ⇌ L-alanine zwitterion | intracellular | 5.1.1.1 | APA22_24990 | -